tarmodelspmobe (hongzhonglu/AlphaGEM): Transport [c, mm]
Organism: an organism or community that the file does not name
15 reactions and 5 genes.

1. H2O transport, cytoplasm-mitochondrial membrane
   H2O [cytosol] <=> H2O [mitochondrial membrane]

2. carbon dioxide transport, cytoplasm-mitochondrial membrane
   CO2 [cytosol] <=> CO2 [mitochondrial membrane]

3. palmitoleoyl-CoA transport, cytoplasm-mitochondrial membrane
   palmitoleoyl-CoA(4-) [cytosol] <=> palmitoleoyl-CoA(4-) [mitochondrial membrane]

4. oleoyl-CoA transport, cytoplasm-mitochondrial membrane
   oleoyl-CoA [cytosol] <=> oleoyl-CoA [mitochondrial membrane]

5. diglyceride (1-16:0, 2-16:1) transport, mitochondrial membrane-cytoplasm
   diglyceride (1-16:0, 2-16:1) [mitochondrial membrane] <=> diglyceride (1-16:0, 2-16:1) [cytosol]

6. diglyceride (1-16:1, 2-16:1) transport, mitochondrial membrane-cytoplasm
   diglyceride (1-16:1, 2-16:1) [mitochondrial membrane] <=> diglyceride (1-16:1, 2-16:1) [cytosol]

7. diglyceride (1-18:0, 2-16:1) transport, mitochondrial membrane-cytoplasm
   diglyceride (1-18:0, 2-16:1) [mitochondrial membrane] <=> diglyceride (1-18:0, 2-16:1) [cytosol]

8. diglyceride (1-18:1, 2-16:1) transport, mitochondrial membrane-cytoplasm
   diglyceride (1-18:1, 2-16:1) [mitochondrial membrane] <=> diglyceride (1-18:1, 2-16:1) [cytosol]

9. diglyceride (1-16:0, 2-18:1) transport, mitochondrial membrane-cytoplasm
   diglyceride (1-16:0, 2-18:1) [mitochondrial membrane] <=> diglyceride (1-16:0, 2-18:1) [cytosol]

10. diglyceride (1-16:1, 2-18:1) transport, mitochondrial membrane-cytoplasm
   diglyceride (1-16:1, 2-18:1) [mitochondrial membrane] <=> diglyceride (1-16:1, 2-18:1) [cytosol]

11. palmitate transport, mitochondrial membrane-cytoplasm
   palmitate [mitochondrial membrane] <=> palmitate [cytosol]

12. stearate transport, mitochondrial membrane-cytoplasm
   stearate [mitochondrial membrane] <=> stearate [cytosol]

13. coenzyme A transport, mitochondrial membrane-cytoplasm
   CoA [mitochondrial membrane] <=> CoA [cytosol]
   Genes: Q9Y7X4 or Q9P7X9 or O59674 or O94344 or O13805

14. phosphatidylglycerol transport
   phosphatidylglycerol backbone [mitochondrial membrane] => phosphatidylglycerol backbone [cytosol]
   Note: pseudo-reaction part of the SLIMEr formalism (PR #112); units in mg/gDWh

15. cardiolipin transport
   cardiolipin backbone [mitochondrial membrane] => cardiolipin backbone [cytosol]
   Note: pseudo-reaction part of the SLIMEr formalism (PR #112); units in mg/gDWh